allOutput (diCenzo-GC/S_meliloti_pSymA_swapping): Starch and sucrose metabolism
Organism: an organism or community that the file does not name
10 reactions and 8 genes.
The model file names no subsystems; reactions are grouped by the subsystem or pathway that their identifiers have in BiGG, VMH, KEGG or MetaCyc, so a group may be only a fragment of its pathway.

reaction | equation | compartment | EC | gene rule | PMID
rxn00020c_c0: cellobiose glucohydrolase | H2O + CELB <=> 2 beta-D-Glucose | cytosol | 3.2.1.21 | smc03160 or smc03160 | -
rxn00020g_c0: gentiobiose glucohydrolase | H2O + Gentiobiose <=> 2 beta-D-Glucose | cytosol | 3.2.1.21 | smc03160 or smc03160 | -
rxn00020s_c0: salicin glucohydrolase | H2O + Salicin <=> beta-D-Glucose + SALC | cytosol | 3.2.1.21 | smc03160 or smc03160 | -
rxn00022m_c0: alpha D Glucoside glucohydrolase maltose | H2O + Maltose => 2 D-Glucose | cytosol | 3.2.1.20 | (smc01532 or smc03064) or (smc01532 or smc03064) | -
rxn00022s_c0: alpha D Glucoside glucohydrolase sucrose | H2O + Sucrose => D-Glucose + D-Fructose | cytosol | 3.2.1.20 | (smc01532 or smc03064) or (smc01532 or smc03064) | -
rxn00695_c0: ATP:alpha-D-glucose-1-phosphate adenyltransferase | ATP + Glucose-1-phosphate <=> PPi + ADPglucose | cytosol | 2.7.7.27 | smc03923 or (smc03923) | -
rxn00702_c0: CTP:D-glucose-1-phosphate cytidylyltransferase | Glucose-1-phosphate + CTP <=> PPi + CDP-glucose | cytosol | 2.7.7.33 | Annotated_BL225C.CDS.13688 or Annotated_BL225C.CDS.12741 | -
rxn01007: UDP-D-glucuronate carboxy-lyase | H+ + UDPglucuronate <=> CO2 + UDP-xylose | cytosol | 4.1.1.35 | Annotated_BL225C.CDS.12933 | -
rxn01134_c0: Maltose alpha-D-glucosylmutase | Maltose <=> TRHL | cytosol | 5.4.99.16 | Annotated_BL225C.CDS.13274 | -
rxn02004: Trehalose-6-phosphate phosphohydrolase | H2O + Trehalose 6-phosphate => H+ + Phosphate + TRHL | cytosol | 3.1.3.12 | unknown gene | -